# De Novo Triacylglycerol Biosynthesis TG(a-21:0/i-16:0/i-17:0) (SMP0038525, PW039429)

Organism: Homo sapiens
Category: Metabolic

## Steps
1. NADH + Dihydroxyacetone phosphate + Hydrogen Ion => NAD + Glycerol 3-phosphate; catalyst: Glycerol-3-phosphate dehydrogenase [NAD(+)], cytoplasmic (GPD1)
2. Anteisoheneicosanoyl-CoA + Glycerol 3-phosphate => Coenzyme A + LPA(a-21:0/0:0); catalyst: Glycerol-3-phosphate acyltransferase 1, mitochondrial (GPAM)
3. Isohexadecanoyl-CoA + LPA(a-21:0/0:0) => Coenzyme A + PA(a-21:0/i-16:0); catalyst: 1-acyl-sn-glycerol-3-phosphate acyltransferase alpha (AGPAT1)
4. Water + PA(a-21:0/i-16:0) => DG(a-21:0/i-16:0/0:0) + Phosphate; catalyst: Phosphatidate phosphatase LPIN1 (LPIN1)
5. Isoheptadecanoyl-CoA + DG(a-21:0/i-16:0/0:0) => Coenzyme A + TG(a-21:0/i-16:0/i-17:0); catalyst: Diacylglycerol O-acyltransferase 1 (DGAT1)

## Linked pathways
Glycolysis via Dihydroxyacetone phosphate

## Proteins
Glycerol-3-phosphate acyltransferase 1, mitochondrial (GPAM, Q9HCL2); Glycerol-3-phosphate dehydrogenase [NAD(+)], cytoplasmic (GPD1, P21695); 1-acyl-sn-glycerol-3-phosphate acyltransferase alpha (AGPAT1, Q99943); Diacylglycerol O-acyltransferase 1 (DGAT1, O75907); Phosphatidate phosphatase LPIN1 (LPIN1, Q14693)

## Metabolites
Anteisoheneicosanoyl-CoA; Coenzyme A; DG(a-21:0/i-16:0/0:0); Dihydroxyacetone phosphate; Glycerol 3-phosphate; Hydrogen Ion; Isoheptadecanoyl-CoA; Isohexadecanoyl-CoA; LPA(a-21:0/0:0); NAD; NADH; PA(a-21:0/i-16:0); Phosphate; TG(a-21:0/i-16:0/i-17:0); Water

## Summary
A triglyceride (TG, triacylglycerol, TAG, or triacylglyceride) is an ester derived from glycerol and three fatty acids. Triglycerides are the main constituents of body fat in humans and other animals, as well as vegetable fat. They are also present in the blood to enable the bidirectional transference of adipose fat and blood glucose from the liver, and are a major component of human skin oils. (Wikipedia) De novo biosynthesis of triglycerides is also known as the phosphatidic acid pathway, and it is mainly associated with the liver and adipose tissue. All membrane-localized enzymes are coloured dark green in the image. First, dihydroxyacetone phosphate (or glycerone phosphate) from glycolysis is used by the cytosolic enzyme glycerol-3-phosphate dehydrogenase [NAD(+)] to synthesize sn-glycerol 3-phosphate. Second, the mitochondrial outer membrane enzyme glycerol-3-phosphate acyltransferase esterifies an acyl-group to the sn-1 position of sn-glycerol 3-phosphate to form 1-acyl-sn-glycerol 3-phosphate (lysophosphatidic acid or LPA). The next three steps are localized to the endoplasmic reticulum membrane. The enzyme 1-acyl-sn-glycerol-3-phosphate acyltransferase converts LPA into phosphatidic acid (1,2-diacyl-sn-glycerol 3-phosphate) by esterifying an acyl-group to the sn-2 position of the glycerol backbone. Next, magnesium-dependent phosphatidate phosphatase catalyzes the conversion of phosphatidic acid into diacylglycerol. Last, the enzyme diacylglycerol O-acyltransferase synthesizes triacylglycerol from diacylglycerol and a fatty acyl-CoA.

## References
PMID 18238778, PMID 21873652, PMID 16214399, PMID 8944226, PMID 24549054, PMID 7772607, PMID 14702039, PMID 17974005